KBase model GCF_000260985.3: Reactions with no subsystem (part 1 of 2)
Organism: Methylophaga nitratireducenticrescens
208 reactions and 183 genes.

1. FACOAL160(ISO) (rxn05250_c0), EC 6.2.1.3
   ATP + CoA + fa6 -> PPi + AMP + fa6coa  (cytosol)
   Genes: Q7A_RS10615 and Q7A_RS09610

2. isohexadecanoyl-1-acylglycerol-3-phosphate O-acyltransferase (rxn10219_c0), EC 2.3.1.51
   fa6coa + 1-isohexadecanoyl-sn-glycerol 3-phosphate -> CoA + H+ + 1,2-diisohexadecanoyl-sn-glycerol 3-phosphate  (cytosol)
   Genes: Q7A_RS11850 and Q7A_RS02850

3. isohexadecanoyl-phosphatidate cytidylyltransferase (rxn10225_c0), EC 2.7.7.41
   CTP + 1,2-diisohexadecanoyl-sn-glycerol 3-phosphate <-> PPi + H+ + CDP-1,2-diisohexadecanoylglycerol  (cytosol)
   Genes: Q7A_RS05490

4. isohexadecanoyl-CDPdiacylglycerol-serine O-phosphatidyltransferase (rxn10231_c0), EC 2.7.8.8
   L-Serine + CDP-1,2-diisohexadecanoylglycerol -> CMP + 2 H+ + Diisohexadecanoylphosphatidylserine  (cytosol)
   Genes: Q7A_RS09900

5. isohexadecanoyl-phosphatidylserine decarboxylase (rxn10237_c0), EC 4.1.1.65
   2 H+ + Diisohexadecanoylphosphatidylserine <-> CO2 + Diisohexadecanoylphosphatidylethanolamine  (cytosol)
   Genes: Q7A_RS14120

6. isohexadecanoyl-CDPdiacylglycerol:sn-glycerol-3-phosphate 3-phosphatidyltransferase (rxn10264_c0), EC 2.7.8.5
   Glycerol-3-phosphate + CDP-1,2-diisohexadecanoylglycerol <-> CMP + Diisohexadecanoylphosphatidylglycerophosphate  (cytosol)
   Genes: Q7A_RS12745 and Q7A_RS09975

7. isohexadecanoyl-Phosphatidylglycerophosphate phosphohydrolase (rxn10270_c0), EC 3.1.3.27
   H2O + Diisohexadecanoylphosphatidylglycerophosphate -> Phosphate + H+ + Diisohexadecanoylphosphatidylglycerol  (cytosol)
   Genes: Q7A_RS04700

8. isohexadecanoyl-Diacylglycerol kinase (rxn10258_c0), EC 2.7.1.107
   ATP + 1,2-Diisohexadecanoyl-sn-glycerol <-> ADP + 1,2-diisohexadecanoyl-sn-glycerol 3-phosphate  (cytosol)
   Genes: Q7A_RS03330 and Q7A_RS01085 and Q7A_RS09635 and Q7A_RS09465

9. isohexadecanoyl-glycerol-3-phosphate O-acyltransferase (rxn10210_c0), EC 2.3.1.15
   Glycerol-3-phosphate + fa6coa -> CoA + 1-isohexadecanoyl-sn-glycerol 3-phosphate  (cytosol)
   Genes: Q7A_RS01565 and Q7A_RS09770

10. 14-methyl-pentadecanoyl-ACP:[acyl-carrier-protein] transferase (rxn05456_c0), EC 2.3.1.0
   CoA + 2 H+ + 14-methyl-pentadecanoyl-ACP <-> fa6coa + ACP  (cytosol)
   Genes: Q7A_RS09760

11. [Acyl-carrier-protein] acetyltransferase (rxn05457_c0)
   CoA + Myristoyl-ACP <-> Myristoyl-CoA + ACP  (cytosol)
   Genes: Q7A_RS09760

12. myristoyl-glycerol-3-phosphate O-acyltransferase (rxn10203_c0), EC 2.3.1.15
   Glycerol-3-phosphate + Myristoyl-CoA -> CoA + 1-tetradecanoyl-sn-glycerol 3-phosphate  (cytosol)
   Genes: Q7A_RS01565 and Q7A_RS09770

13. myristoyl-1-acylglycerol-3-phosphate O-acyltransferase (rxn10212_c0), EC 2.3.1.51
   H+ + Myristoyl-CoA + 1-tetradecanoyl-sn-glycerol 3-phosphate -> CoA + 1,2-ditetradecanoyl-sn-glycerol 3-phosphate  (cytosol)
   Genes: Q7A_RS11850 and Q7A_RS02850

14. stearyl-ACP:[acyl-carrier-protein] transferase (rxn05459_c0), EC 2.3.1.3
   CoA + H+ + Octodecanoyl-ACP <-> strcoa + ACP  (cytosol)
   Genes: Q7A_RS09760

15. stearoyl-1-acylglycerol-3-phosphate O-acyltransferase (rxn10213_c0), EC 2.3.1.51
   H+ + strcoa + 1-octadecanoyl-sn-glycerol 3-phosphate -> CoA + 1,2-dioctadecanoyl-sn-glycerol 3-phosphate  (cytosol)
   Genes: Q7A_RS11850 and Q7A_RS02850

16. 13-methyl-tetra-decanoyl-ACP:[acyl-carrier-protein] transferase (rxn05453_c0), EC 2.3.1.0
   CoA + 2 H+ + 13-methyl-tetra-decanoyl-ACP <-> fa3coa + ACP  (cytosol)
   Genes: Q7A_RS09760

17. isopentadecanoyl-glycerol-3-phosphate O-acyltransferase (rxn10208_c0), EC 2.3.1.15
   Glycerol-3-phosphate + fa3coa -> CoA + 1-isopentadecanoyl-sn-glycerol 3-phosphate  (cytosol)
   Genes: Q7A_RS01565 and Q7A_RS09770

18. isopentadecanoyl-1-acylglycerol-3-phosphate O-acyltransferase (rxn10217_c0), EC 2.3.1.51
   fa3coa + 1-isopentadecanoyl-sn-glycerol 3-phosphate -> CoA + H+ + 1,2-diisopentadecanoyl-sn-glycerol 3-phosphate  (cytosol)
   Genes: Q7A_RS11850 and Q7A_RS02850

19. isopentadecanoyl-Diacylglycerol kinase (rxn10256_c0), EC 2.7.1.107
   ATP + 1,2-Diisopentadecanoyl-sn-glycerol <-> ADP + 1,2-diisopentadecanoyl-sn-glycerol 3-phosphate  (cytosol)
   Genes: Q7A_RS03330 and Q7A_RS01085 and Q7A_RS09635 and Q7A_RS09465

20. isopentadecanoyl-phosphatidate cytidylyltransferase (rxn10223_c0), EC 2.7.7.41
   CTP + 1,2-diisopentadecanoyl-sn-glycerol 3-phosphate <-> PPi + H+ + CDP-1,2-diisopentadecanoylglycerol  (cytosol)
   Genes: Q7A_RS05490

21. isopentadecanoyl-CDPdiacylglycerol:sn-glycerol-3-phosphate 3-phosphatidyltransferase (rxn10262_c0), EC 2.7.8.5
   Glycerol-3-phosphate + CDP-1,2-diisopentadecanoylglycerol <-> CMP + Diisopentadecanoylphosphatidylglycerophosphate  (cytosol)
   Genes: Q7A_RS12745 and Q7A_RS09975

22. isopentadecanoyl-Phosphatidylglycerophosphate phosphohydrolase (rxn10268_c0), EC 3.1.3.27
   H2O + Diisopentadecanoylphosphatidylglycerophosphate -> Phosphate + H+ + Diisopentadecanoylphosphatidylglycerol  (cytosol)
   Genes: Q7A_RS04700

23. isopentadecanoyl-CDPdiacylglycerol-serine O-phosphatidyltransferase (rxn10229_c0), EC 2.7.8.8
   L-Serine + CDP-1,2-diisopentadecanoylglycerol -> CMP + 2 H+ + Diisopentadecanoylphosphatidylserine  (cytosol)
   Genes: Q7A_RS09900

24. isopentadecanoyl-phosphatidylserine decarboxylase (rxn10235_c0), EC 4.1.1.65
   2 H+ + Diisopentadecanoylphosphatidylserine <-> CO2 + Diisopentadecanoylphosphatidylethanolamine  (cytosol)
   Genes: Q7A_RS14120

25. 2-methylbutanoyl-CoA:[acyl-carrier-protein] transferase (rxn05358_c0), EC 2.3.1.0
   2-Methylbutyryl-CoA + ACP <-> CoA + H+ + 2-methylbutyryl-ACP  (cytosol)
   Genes: Q7A_RS09760

26. 4-methyl-3-oxo-hexanoyl-ACP:malonyl-[acyl-carrier-protein] C-acyltransferase (decarboxylating) (rxn05359_c0), EC 2.3.1.0
   Malonyl-acyl-carrierprotein- + 2-methylbutyryl-ACP -> CO2 + ACP + 4-methyl-3-oxo-hexanoyl-ACP  (cytosol)
   Genes: Q7A_RS09745 and Q7A_RS09765

27. 2-methylpropionyl-CoA:[acyl-carrier-protein] transferase (rxn05408_c0), EC 2.3.1.0
   Isobutyryl-CoA + ACP <-> CoA + H+ + isobutyryl-ACP  (cytosol)
   Genes: Q7A_RS09760

28. 2-methylpropionyl-ACP:malonyl-[acyl-carrier-protein] C-acyltransferase (decarboxylating) (rxn05409_c0), EC 2.3.1.0
   Malonyl-acyl-carrierprotein- + isobutyryl-ACP -> CO2 + ACP + 4-methyl-3-oxo-pentanoyl-ACP  (cytosol)
   Genes: Q7A_RS09745 and Q7A_RS09765

29. 14-methyl-hexa-decanoyl-ACP:[acyl-carrier-protein] transferase (rxn05452_c0), EC 2.3.1.0
   CoA + 2 H+ + 14-methyl-hexa-decanoyl-ACP <-> fa12coa + ACP  (cytosol)
   Genes: Q7A_RS09760

30. anteisoheptadecanoyl-1-acylglycerol-3-phosphate O-acyltransferase (rxn10215_c0), EC 2.3.1.51
   fa12coa + 1-anteisoheptadecanoyl-sn-glycerol 3-phosphate -> CoA + H+ + 1,2-dianteisoheptadecanoyl-sn-glycerol 3-phosphate  (cytosol)
   Genes: Q7A_RS11850 and Q7A_RS02850

31. anteisoheptadecanoyl-Diacylglycerol kinase (rxn10254_c0), EC 2.7.1.107
   ATP + 1,2-Dianteisoheptadecanoyl-sn-glycerol <-> ADP + 1,2-dianteisoheptadecanoyl-sn-glycerol 3-phosphate  (cytosol)
   Genes: Q7A_RS03330 and Q7A_RS01085 and Q7A_RS09635 and Q7A_RS09465

32. anteisoheptadecanoyl-phosphatidate cytidylyltransferase (rxn10221_c0), EC 2.7.7.41
   CTP + 1,2-dianteisoheptadecanoyl-sn-glycerol 3-phosphate <-> PPi + H+ + CDP-1,2-dianteisoheptadecanoylglycerol  (cytosol)
   Genes: Q7A_RS05490

33. anteisoheptadecanoyl-CDPdiacylglycerol-serine O-phosphatidyltransferase (rxn10227_c0), EC 2.7.8.8
   L-Serine + CDP-1,2-dianteisoheptadecanoylglycerol -> CMP + 2 H+ + Dianteisoheptadecanoylphosphatidylserine  (cytosol)
   Genes: Q7A_RS09900

34. anteisoheptadecanoyl-phosphatidylserine decarboxylase (rxn10233_c0), EC 4.1.1.65
   2 H+ + Dianteisoheptadecanoylphosphatidylserine <-> CO2 + Dianteisoheptadecanoylphosphatidylethanolamine  (cytosol)
   Genes: Q7A_RS14120

35. GramNegativeBiomass auto biomass (bio1_biomass)
   35.5403 H2O + 40.1102 ATP + 0.00309647 NAD + 0.00309647 NADP + 0.00309647 CoA + 0.00309647 FAD + 0.00309647 Pyridoxal phosphate + 0.00309647 S-Adenosyl-L-methionine + 0.219088 L-Glutamate + 0.00309647 Heme + 0.00309647 Mn2+ + 0.50987 Glycine + 0.00309647 Zn2+ + 0.427934 L-Alanine + 0.135407 GTP + 0.285438 L-Lysine + 0.200831 L-Aspartate + 0.00309647 GSH + 0.00309647 Sulfate + 0.246697 L-Arginine + 0.0841036 CTP + 0.219088 L-Glutamine + 0.179456 L-Serine + 0.00309647 TPP + 0.00309647 Cu2+ + 0.127801 L-Methionine + 0.0908319 UTP + 0.00309647 Ca2+ + 0.0472019 L-Tryptophan + 0.154519 L-Phenylalanine + 0.120677 L-Tyrosine + 0.0761465 L-Cysteine + 0.00309647 Tetrahydrofolate + 0.00309647 Cl- + 0.375389 L-Leucine + 0.0177198 dATP + 0.00309647 Putrescine + 0.0792636 L-Histidine + 0.184355 L-Proline + 0.200831 L-Asparagine + 0.00309647 Co2+ + 0.352233 L-Valine + 0.211073 L-Threonine + 0.00309647 Calomide + 0.00309647 10-Formyltetrahydrofolate + 0.00309647 K+ + 0.00309647 Riboflavin + 0.0143233 dGTP + 0.00309647 Mg + 0.00309647 Spermidine + 0.241799 L-Isoleucine + 0.00309647 5-Methyltetrahydrofolate + 0.0143233 dCTP + 0.0177198 TTP + 0.00309647 Siroheme + 0.0250106 Bactoprenyl diphosphate + 0.00309647 Fe2+ + 0.00309647 fe3 + 0.00309647 ACP + 0.00309647 2-Demethylmenaquinone 8 + 0.0250106 core oligosaccharide lipid A + 0.00309647 Menaquinone 8 + 0.010648 phosphatidylethanolamine dioctadecanoyl + 0.010648 Phosphatidylglycerol dioctadecanoyl + 0.00309647 Ubiquinone-8 + 0.0250106 Peptidoglycan polymer (n subunits) + 0.010648 Diisoheptadecanoylphosphatidylethanolamine + 0.010648 Dianteisoheptadecanoylphosphatidylethanolamine + 0.010648 Diisoheptadecanoylphosphatidylglycerol + 0.010648 Dianteisoheptadecanoylphosphatidylglycerol + 0.010648 Stearoylcardiolipin (B. subtilis) + 0.010648 Isoheptadecanoylcardiolipin (B. subtilis) + 0.010648 Anteisoheptadecanoylcardiolipin (B. subtilis) + Protein biosynthesis + DNA replication + RNA transcription -> 40 ADP + 39.9969 Phosphate + 0.484604 PPi + 40 H+ + 0.00309647 Dimethylbenzimidazole + 0.00309647 Cobinamide + Biomass + 0.00309647 apo-ACP + 0.0250106 Peptidoglycan polymer (n-1 subunits)  (cytosol)

36. Teichoic acid (glucose substituted) export (rxn10195_c0), EC 3.6.3.40
   Prenol-45n teichoic acid-glucose substituted + Peptidoglycan polymer (n-1 subunits) <-> H+ + Undecaprenylphosphate + glycerol teichoic acid (n=45), linked, glucose substituted  (cytosol)
   Genes: Q7A_RS05375

37. Teichoic acid (unsubstituted) export (rxn10194_c0), EC 3.6.3.40
   Prenol-45n teichoic acid + Peptidoglycan polymer (n-1 subunits) <-> H+ + Undecaprenylphosphate + glycerol teichoic acid (n=45), linked, unsubstituted  (cytosol)
   Genes: Q7A_RS05375

38. Teichoic acid (D-alanine substituted) export (rxn10196_c0), EC 3.6.3.40
   Prenol-45n teichoic acid-alanine substituted + Peptidoglycan polymer (n-1 subunits) <-> H+ + Undecaprenylphosphate + glycerol teichoic acid (n=45), linked, D-ala substituted  (cytosol)
   Genes: Q7A_RS05375

39. Peptidoglycan subunit synthesis (rxn10199_c0)
   Undecaprenyl-diphospho-N-acetylmuramoyl--N-acetylglucosamine-L-ala-D-glu-meso-2-6-diaminopimeloyl-D-ala-D-ala + Peptidoglycan polymer (n-1 subunits) <-> Bactoprenyl diphosphate + Peptidoglycan polymer (n subunits)  (cytosol)
   Genes: Q7A_RS02595 and Q7A_RS00305

40. anteisoheptadecanoyl-CDPdiacylglycerol:sn-glycerol-3-phosphate 3-phosphatidyltransferase (rxn10260_c0), EC 2.7.8.5
   Glycerol-3-phosphate + CDP-1,2-dianteisoheptadecanoylglycerol <-> CMP + Dianteisoheptadecanoylphosphatidylglycerophosphate  (cytosol)
   Genes: Q7A_RS12745 and Q7A_RS09975

41. anteisoheptadecanoyl-Phosphatidylglycerophosphate phosphohydrolase (rxn10266_c0), EC 3.1.3.27
   H2O + Dianteisoheptadecanoylphosphatidylglycerophosphate -> Phosphate + H+ + Dianteisoheptadecanoylphosphatidylglycerol  (cytosol)
   Genes: Q7A_RS04700

42. anteisoheptadecanoyl-cardiolipin synthase (rxn10338_c0)
   2 Dianteisoheptadecanoylphosphatidylglycerol -> Glycerol + Anteisoheptadecanoylcardiolipin (B. subtilis)  (cytosol)

43. anteisoheptadecanoyl-glycerol-3-phosphate O-acyltransferase (rxn10206_c0), EC 2.3.1.15
   Glycerol-3-phosphate + fa12coa -> CoA + 1-anteisoheptadecanoyl-sn-glycerol 3-phosphate  (cytosol)
   Genes: Q7A_RS01565 and Q7A_RS09770

44. 12-methyl-tetra-decanoyl-ACP:[acyl-carrier-protein] transferase (rxn05451_c0), EC 2.3.1.0
   CoA + 2 H+ + 12-methyl-tetra-decanoyl-ACP <-> fa4coa + ACP  (cytosol)
   Genes: Q7A_RS09760

45. anteisopentadecanoyl-glycerol-3-phosphate O-acyltransferase (rxn10209_c0), EC 2.3.1.15
   Glycerol-3-phosphate + fa4coa -> CoA + 1-anteisopentadecanoyl-sn-glycerol 3-phosphate  (cytosol)
   Genes: Q7A_RS01565 and Q7A_RS09770

46. anteisopentadecanoyl-1-acylglycerol-3-phosphate O-acyltransferase (rxn10218_c0), EC 2.3.1.51
   fa4coa + 1-anteisopentadecanoyl-sn-glycerol 3-phosphate -> CoA + H+ + 1,2-dianteisopentadecanoyl-sn-glycerol 3-phosphate  (cytosol)
   Genes: Q7A_RS11850 and Q7A_RS02850

47. anteisopentadecanoyl-phosphatidate cytidylyltransferase (rxn10224_c0), EC 2.7.7.41
   CTP + 1,2-dianteisopentadecanoyl-sn-glycerol 3-phosphate <-> PPi + H+ + CDP-1,2-dianteisopentadecanoylglycerol  (cytosol)
   Genes: Q7A_RS05490

48. anteisopentadecanoyl-CDPdiacylglycerol-serine O-phosphatidyltransferase (rxn10230_c0), EC 2.7.8.8
   L-Serine + CDP-1,2-dianteisopentadecanoylglycerol -> CMP + 2 H+ + Dianteisopentadecanoylphosphatidylserine  (cytosol)
   Genes: Q7A_RS09900

49. anteisopentadecanoyl-phosphatidylserine decarboxylase (rxn10236_c0), EC 4.1.1.65
   2 H+ + Dianteisopentadecanoylphosphatidylserine <-> CO2 + Dianteisopentadecanoylphosphatidylethanolamine  (cytosol)
   Genes: Q7A_RS14120

50. anteisopentadecanoyl-CDPdiacylglycerol:sn-glycerol-3-phosphate 3-phosphatidyltransferase (rxn10263_c0), EC 2.7.8.5
   Glycerol-3-phosphate + CDP-1,2-dianteisopentadecanoylglycerol <-> CMP + Dianteisopentadecanoylphosphatidylglycerophosphate  (cytosol)
   Genes: Q7A_RS12745 and Q7A_RS09975

51. anteisopentadecanoyl-Phosphatidylglycerophosphate phosphohydrolase (rxn10269_c0), EC 3.1.3.27
   H2O + Dianteisopentadecanoylphosphatidylglycerophosphate -> Phosphate + H+ + Dianteisopentadecanoylphosphatidylglycerol  (cytosol)
   Genes: Q7A_RS04700

52. anteisopentadecanoyl-Diacylglycerol kinase (rxn10257_c0), EC 2.7.1.107
   ATP + 1,2-Dianteisopentadecanoyl-sn-glycerol <-> ADP + 1,2-dianteisopentadecanoyl-sn-glycerol 3-phosphate  (cytosol)
   Genes: Q7A_RS03330 and Q7A_RS01085 and Q7A_RS09635 and Q7A_RS09465

53. 12-methyl-tridecanoyl-ACP:[acyl-carrier-protein] transferase (rxn05455_c0), EC 2.3.1.0
   CoA + 2 H+ + 12-methyl-tridecanoyl-ACP <-> fa1coa + ACP  (cytosol)
   Genes: Q7A_RS09760

54. isotetradecanoyl-1-acylglycerol-3-phosphate O-acyltransferase (rxn10216_c0), EC 2.3.1.51
   fa1coa + 1-isotetradecanoyl-sn-glycerol 3-phosphate -> CoA + H+ + 1,2-diisotetradecanoyl-sn-glycerol 3-phosphate  (cytosol)
   Genes: Q7A_RS11850 and Q7A_RS02850

55. isotetradecanoyl-phosphatidate cytidylyltransferase (rxn10222_c0), EC 2.7.7.41
   CTP + 1,2-diisotetradecanoyl-sn-glycerol 3-phosphate <-> PPi + H+ + CDP-1,2-diisotetradecanoylglycerol  (cytosol)
   Genes: Q7A_RS05490

56. isotetradecanoyl-CDPdiacylglycerol-serine O-phosphatidyltransferase (rxn10228_c0), EC 2.7.8.8
   L-Serine + CDP-1,2-diisotetradecanoylglycerol -> CMP + 2 H+ + Diisotetradecanoylphosphatidylserine  (cytosol)
   Genes: Q7A_RS09900

57. isotetradecanoyl-phosphatidylserine decarboxylase (rxn10234_c0), EC 4.1.1.65
   2 H+ + Diisotetradecanoylphosphatidylserine <-> CO2 + Diisotetradecanoylphosphatidylethanolamine  (cytosol)
   Genes: Q7A_RS14120

58. isotetradecanoyl-CDPdiacylglycerol:sn-glycerol-3-phosphate 3-phosphatidyltransferase (rxn10261_c0), EC 2.7.8.5
   Glycerol-3-phosphate + CDP-1,2-diisotetradecanoylglycerol <-> CMP + Diisotetradecanoylphosphatidylglycerophosphate  (cytosol)
   Genes: Q7A_RS12745 and Q7A_RS09975

59. isotetradecanoyl-Phosphatidylglycerophosphate phosphohydrolase (rxn10267_c0), EC 3.1.3.27
   H2O + Diisotetradecanoylphosphatidylglycerophosphate -> Phosphate + H+ + Diisotetradecanoylphosphatidylglycerol  (cytosol)
   Genes: Q7A_RS04700

60. isotetradecanoyl-Diacylglycerol kinase (rxn10255_c0), EC 2.7.1.107
   ATP + 1,2-Diisotetradecanoyl-sn-glycerol <-> ADP + 1,2-diisotetradecanoyl-sn-glycerol 3-phosphate  (cytosol)
   Genes: Q7A_RS03330 and Q7A_RS01085 and Q7A_RS09635 and Q7A_RS09465

61. isotetradecanoyl-glycerol-3-phosphate O-acyltransferase (rxn10207_c0), EC 2.3.1.15
   Glycerol-3-phosphate + fa1coa -> CoA + 1-isotetradecanoyl-sn-glycerol 3-phosphate  (cytosol)
   Genes: Q7A_RS01565 and Q7A_RS09770

62. 15-methyl-hexa-decanoyl-ACP:[acyl-carrier-protein] transferase (rxn05454_c0), EC 2.3.1.0
   CoA + 2 H+ + 15-methyl-hexa-decanoyl-ACP <-> fa11coa + ACP  (cytosol)
   Genes: Q7A_RS09760

63. isoheptadecanoyl-glycerol-3-phosphate O-acyltransferase (rxn10205_c0), EC 2.3.1.15
   Glycerol-3-phosphate + fa11coa -> CoA + 1-isoheptadecanoyl-sn-glycerol 3-phosphate  (cytosol)
   Genes: Q7A_RS01565 and Q7A_RS09770

64. isoheptadecanoyl-1-acylglycerol-3-phosphate O-acyltransferase (rxn10214_c0), EC 2.3.1.51
   fa11coa + 1-isoheptadecanoyl-sn-glycerol 3-phosphate -> CoA + H+ + 1,2-diisoheptadecanoyl-sn-glycerol 3-phosphate  (cytosol)
   Genes: Q7A_RS11850 and Q7A_RS02850

65. isoheptadecanoyl-Diacylglycerol kinase (rxn10253_c0), EC 2.7.1.107
   ATP + 1,2-Diisoheptadecanoyl-sn-glycerol <-> ADP + 1,2-diisoheptadecanoyl-sn-glycerol 3-phosphate  (cytosol)
   Genes: Q7A_RS03330 and Q7A_RS01085 and Q7A_RS09635 and Q7A_RS09465

66. isoheptadecanoyl-phosphatidate cytidylyltransferase (rxn10220_c0), EC 2.7.7.41
   CTP + 1,2-diisoheptadecanoyl-sn-glycerol 3-phosphate <-> PPi + H+ + CDP-1,2-diisoheptadecanoylglycerol  (cytosol)
   Genes: Q7A_RS05490

67. isoheptadecanoyl-CDPdiacylglycerol-serine O-phosphatidyltransferase (rxn10226_c0), EC 2.7.8.8
   L-Serine + CDP-1,2-diisoheptadecanoylglycerol -> CMP + 2 H+ + Diisoheptadecanoylphosphatidylserine  (cytosol)
   Genes: Q7A_RS09900

68. isoheptadecanoyl-phosphatidylserine decarboxylase (rxn10232_c0), EC 4.1.1.65
   2 H+ + Diisoheptadecanoylphosphatidylserine <-> CO2 + Diisoheptadecanoylphosphatidylethanolamine  (cytosol)
   Genes: Q7A_RS14120

69. isoheptadecanoyl-CDPdiacylglycerol:sn-glycerol-3-phosphate 3-phosphatidyltransferase (rxn10259_c0), EC 2.7.8.5
   Glycerol-3-phosphate + CDP-1,2-diisoheptadecanoylglycerol <-> CMP + Diisoheptadecanoylphosphatidylglycerophosphate  (cytosol)
   Genes: Q7A_RS12745 and Q7A_RS09975

70. isoheptadecanoyl-Phosphatidylglycerophosphate phosphohydrolase (rxn10265_c0), EC 3.1.3.27
   H2O + Diisoheptadecanoylphosphatidylglycerophosphate -> Phosphate + H+ + Diisoheptadecanoylphosphatidylglycerol  (cytosol)
   Genes: Q7A_RS04700

71. isoheptadecanoyl-cardiolipin synthase (rxn10337_c0)
   2 Diisoheptadecanoylphosphatidylglycerol -> Glycerol + Isoheptadecanoylcardiolipin (B. subtilis)  (cytosol)

72. 3-methylbutanoyl-CoA:[acyl-carrier-protein] transferase (rxn05383_c0), EC 2.3.1.0
   Isovaleryl-CoA + ACP <-> CoA + H+ + isovaleryl-ACP  (cytosol)
   Genes: Q7A_RS09760

73. 3-methylbutanoyl-ACP:malonyl-[acyl-carrier-protein] C-acyltransferase (decarboxylating) (rxn05384_c0), EC 2.3.1.0
   Malonyl-acyl-carrierprotein- + isovaleryl-ACP -> CO2 + ACP + 5-methyl-3-oxo-hexanoyl-ACP  (cytosol)
   Genes: Q7A_RS09745 and Q7A_RS09765

74. 5-methyl-3-oxo-hexanoyl-ACP:NADP+ oxidoreductase (rxn05385_c0), EC 1.1.1.0
   NADPH + H+ + 5-methyl-3-oxo-hexanoyl-ACP <-> NADP + 5-methyl-3-hydroxy-hexanoyl-ACP  (cytosol)
   Genes: Q7A_RS02675 and Q7A_RS14760 and Q7A_RS09755

75. 5-methyl-3-hydroxy-hexanoyl-ACP hydro-lyase (rxn05386_c0), EC 4.2.1.0
   5-methyl-3-hydroxy-hexanoyl-ACP -> H2O + 5-methyl-trans-hex-2-enoyl-ACP  (cytosol)

76. 5-methyl-trans-hex-2-enoyl-ACP:NAD+ oxidoreductase (A-specific) (rxn05439_c0), EC 1.3.1.0
   NADH + H+ + 5-methyl-trans-hex-2-enoyl-ACP -> NAD + 5-methyl-hexanoyl-ACP  (cytosol)
   Genes: Q7A_RS10685

77. 5-methyl-hexanoyl-ACP:malonyl-[acyl-carrier-protein] C-acyltransferase (decarboxylating) (rxn05388_c0), EC 2.3.1.0
   Malonyl-acyl-carrierprotein- + 5-methyl-hexanoyl-ACP -> CO2 + ACP + 7-methyl-3-oxo-octanoyl-ACP  (cytosol)
   Genes: Q7A_RS09745 and Q7A_RS09765

78. 7-methyl-3-oxo-octanoyl-ACP:NADP+ oxidoreductase (rxn05389_c0), EC 1.1.1.0
   NADPH + H+ + 7-methyl-3-oxo-octanoyl-ACP <-> NADP + 7-methyl-3-hydroxy-octanoyl-ACP  (cytosol)
   Genes: Q7A_RS02675 and Q7A_RS14760 and Q7A_RS09755

79. 7-methyl-3-hydroxy-octanoyl-ACP hydro-lyase (rxn05390_c0), EC 4.2.1.0
   7-methyl-3-hydroxy-octanoyl-ACP -> H2O + 7-methyl-trans-oct-2-enoyl-ACP  (cytosol)

80. 7-methyl-trans-oct-2-enoyl-ACP:NAD+ oxidoreductase (A-specific) (rxn05440_c0), EC 1.3.1.0
   NADH + H+ + 7-methyl-trans-oct-2-enoyl-ACP -> NAD + 7-methyl-octanoyl-ACP  (cytosol)
   Genes: Q7A_RS10685

81. 7-methyl-octanoyl-ACP:malonyl-[acyl-carrier-protein] C-acyltransferase (decarboxylating) (rxn05392_c0), EC 2.3.1.0
   Malonyl-acyl-carrierprotein- + 7-methyl-octanoyl-ACP -> CO2 + ACP + 9-methyl-3-oxo-decanoyl-ACP  (cytosol)
   Genes: Q7A_RS09745 and Q7A_RS09765

82. 9-methyl-3-oxo-decanoyl-ACP:NADP+ oxidoreductase (rxn05393_c0), EC 1.1.1.0
   NADPH + H+ + 9-methyl-3-oxo-decanoyl-ACP <-> NADP + 9-methyl-3-hydroxy-decanoyl-ACP  (cytosol)
   Genes: Q7A_RS02675 and Q7A_RS14760 and Q7A_RS09755

83. 9-methyl-3-hydroxy-decanoyl-ACP hydro-lyase (rxn05394_c0), EC 4.2.1.0
   9-methyl-3-hydroxy-decanoyl-ACP -> H2O + 9-methyl-trans-dec-2-enoyl-ACP  (cytosol)

84. 9-methyl-trans-dec-2-enoyl-ACP:NAD+ oxidoreductase (A-specific) (rxn05441_c0), EC 1.3.1.0
   NADH + H+ + 9-methyl-trans-dec-2-enoyl-ACP -> NAD + 9-methyl-decanoyl-ACP  (cytosol)
   Genes: Q7A_RS10685

85. 9-methyl-decanoyl-ACP:malonyl-[acyl-carrier-protein] C-acyltransferase (decarboxylating) (rxn05396_c0), EC 2.3.1.0
   Malonyl-acyl-carrierprotein- + 9-methyl-decanoyl-ACP -> CO2 + ACP + 11-methyl-3-oxo-dodecanoyl-ACP  (cytosol)
   Genes: Q7A_RS09745 and Q7A_RS09765

86. 11-methyl-3-oxo-dodecanoyl-ACP:NADP+ oxidoreductase (rxn05397_c0), EC 1.1.1.0
   NADPH + H+ + 11-methyl-3-oxo-dodecanoyl-ACP <-> NADP + 11-methyl-3-hydroxy-dodecanoyl-ACP  (cytosol)
   Genes: Q7A_RS02675 and Q7A_RS14760 and Q7A_RS09755

87. 11-methyl-3-hydroxy-dodecanoyl-ACP hydro-lyase (rxn05398_c0), EC 4.2.1.0
   11-methyl-3-hydroxy-dodecanoyl-ACP -> H2O + 11-methyl-trans-dodec-2-enoyl-ACP  (cytosol)

88. 11-methyl-trans-dodec-2-enoyl-ACP:NAD+ oxidoreductase (A-specific) (rxn05442_c0), EC 1.3.1.0
   NADH + H+ + 11-methyl-trans-dodec-2-enoyl-ACP -> NAD + 11-methyl-dodecanoyl-ACP  (cytosol)
   Genes: Q7A_RS10685

89. 11-methyl-dodecanoyl-ACP:malonyl-[acyl-carrier-protein] C-acyltransferase (decarboxylating) (rxn05400_c0), EC 2.3.1.0
   Malonyl-acyl-carrierprotein- + 11-methyl-dodecanoyl-ACP -> CO2 + ACP + 13-methyl-3-oxo-tetra-decanoyl-ACP  (cytosol)
   Genes: Q7A_RS09745 and Q7A_RS09765

90. 13-methyl-3-oxo-tetra-decanoyl-ACP:NADP+ oxidoreductase (rxn05401_c0), EC 1.1.1.0
   NADPH + H+ + 13-methyl-3-oxo-tetra-decanoyl-ACP <-> NADP + 13-methyl-3-hydroxy-tetra-decanoyl-ACP  (cytosol)
   Genes: Q7A_RS02675 and Q7A_RS14760 and Q7A_RS09755

91. 13-methyl-3-hydroxy-tetra-decanoyl-ACP hydro-lyase (rxn05402_c0), EC 4.2.1.0
   13-methyl-3-hydroxy-tetra-decanoyl-ACP -> H2O + 13-methyl-trans-tetra-dec-2-enoyl-ACP  (cytosol)

92. 13-methyl-trans-tetra-dec-2-enoyl-ACP:NAD+ oxidoreductase (A-specific) (rxn05443_c0), EC 1.3.1.0
   NADH + H+ + 13-methyl-trans-tetra-dec-2-enoyl-ACP -> NAD + 13-methyl-tetra-decanoyl-ACP  (cytosol)
   Genes: Q7A_RS10685

93. 13-methyl-tetra-decanoyl-ACP:malonyl-[acyl-carrier-protein] C-acyltransferase (decarboxylating) (rxn05404_c0), EC 2.3.1.0
   Malonyl-acyl-carrierprotein- + 13-methyl-tetra-decanoyl-ACP -> CO2 + ACP + 15-methyl-3-oxo-hexa-decanoyl-ACP  (cytosol)
   Genes: Q7A_RS09745 and Q7A_RS09765